Biotin metabolism in Acinetobacter baumannii AYE
Subsystem of Acinetobacter baumannii AYE_GCF_000069245.1.seed (wupeng1998/PEAR), a genome-scale metabolic model of Acinetobacter baumannii AYE. It holds 7 reactions and 5 genes.
The model file names no subsystems; reactions are grouped by the subsystem or pathway that their identifiers have in BiGG, VMH, KEGG or MetaCyc, so a group may be only a fragment of its pathway.

1. Biotin:CoA ligase (AMP-forming), EC 6.2.1.11, 6.3.4.10, 6.3.4.11
   ATP + BIOT → PPi + Biotinyl-5-AMP  (cytosol)
   Genes: FQU82_RS04140 [WP_000362827.1]

2. Biotinyl-5'-AMP:apo-[carboxylase] ligase (AMP-forming), EC 6.3.4.10, 6.3.4.11, 6.3.4.15
   Biotinyl-5-AMP + Apo-[carboxylase] ⇌ AMP + H+ + Holo-[carboxylase]  (cytosol)
   Genes: FQU82_RS04140 [WP_000362827.1]

3. 6-Carboxyhexanoyl-CoA:L-alanine C-carboxyhexanoyltransferase (decarboxylating), EC 2.3.1.47
   L-Alanine + H+ + Pimeloyl-CoA → CoA + CO2 + 8-Amino-7-oxononanoate  (cytosol)
   Genes: WP_000054321.1

4. S-Adenosyl-L-methionine:8-amino-7-oxononanoate aminotransferase, EC 2.6.1.62
   S-Adenosyl-L-methionine + 8-Amino-7-oxononanoate ⇌ 7-8-Diaminononanoate + S-Adenosyl-4-methylthio-2-oxobutanoate  (cytosol)
   Genes: WP_000131442.1

5. 7,8-Diaminononanoate:carbon-dioxide cyclo-ligase, EC 6.3.3.3
   ATP + CO2 + 7-8-Diaminononanoate → ADP + Phosphate + 3 H+ + Dethiobiotin  (cytosol)
   Genes: WP_000016597.1

6. pimelyl-[acyl-carrier protein] methyl ester hydrolase, EC 3.1.1.85
   H2O + O-[S-(6-methoxycarbonylhexanoyl)pantetheine-4'-phosphoryl]-L-serine(1-) residue ⇌ Methanol + 7-Hydroxy-7-oxoheptanoyl-[acyl-carrier protein]  (cytosol)
   Genes: WP_000776120.1

7. RXN-11484, EC 2.3.1.47
   L-Alanine + H+ + 7-Hydroxy-7-oxoheptanoyl-[acyl-carrier protein] → CO2 + 8-Amino-7-oxononanoate + ACP  (cytosol)
   Genes: WP_000054321.1

Genes: FQU82_RS04140, WP_000131442.1, WP_000016597.1, WP_000054321.1, WP_000776120.1